One subsystem of output_orthofinder_from_HS (PaulineGHG/aucomana), a genome-scale metabolic model of an organism or community that the file does not name: 4 reactions and 3 genes.

1. cytidine deaminase
   H+ + 2'-deoxycytidine + H2O → 2'-deoxyuridine + ammonium  (cytosol)
   Genes: c2675

2. thymidine kinase
   2'-deoxyuridine + ATP → H+ + dUMP + ADP  (cytosol)
   Genes: c1703

3. thymidylate synthase
   a 5,10-methylenetetrahydrofolate + dUMP → dTMP + a 7,8-dihydrofolate  (cytosol)
   Genes: c3422

4. thymidine kinase
   thymidine + ATP → H+ + dTMP + ADP  (cytosol)
   Genes: c1703

Subsystem: pyrimidine deoxyribonucleosides salvage